KBase model GCF_000157895.3: One carbon pool by folate
Organism: Mycobacterium kansasii ATCC 12478
6 reactions and 5 genes.
The model file names no subsystems; reactions are grouped by the subsystem or pathway that their identifiers have in BiGG, VMH, KEGG or MetaCyc, so a group may be only a fragment of its pathway.

1. 5,10-methylenetetrahydrofolate:NADP+ oxidoreductase (rxn00907_c0), EC 1.5.1.5
   NADP + 5-10-Methylenetetrahydrofolate <-> NADPH + 5-10-Methenyltetrahydrofolate  (cytosol)
   Genes: MKAN_RS19630

2. 5,10-Methenyltetrahydrofolate 5-hydrolase(decyclizing) (rxn01211_c0), EC 3.5.4.9
   H2O + 5-10-Methenyltetrahydrofolate <-> H+ + 10-Formyltetrahydrofolate  (cytosol)
   Genes: MKAN_RS19630

3. 5-Formyltetrahydrofolate cyclo-ligase (ADP-forming) (rxn01653_c0), EC 6.3.3.2
   ATP + 5-Formyltetrahydrofolate -> ADP + Phosphate + 5-10-Methenyltetrahydrofolate  (cytosol)
   Genes: MKAN_RS08430

4. 5,6,7,8-Tetrahydrofolate:NADP+ oxidoreductase (rxn00686_c0), EC 1.5.1.3
   NADP + Tetrahydrofolate <-> NADPH + H+ + Dihydrofolate  (cytosol)
   Genes: MKAN_RS27325 and MKAN_RS03905 and MKAN_RS23945

5. Dihydrofolate:NADP+ oxidoreductase (rxn01602_c0), EC 1.5.1.3
   NADP + Dihydrofolate <-> NADPH + H+ + Folate  (cytosol)
   Genes: MKAN_RS27325 and MKAN_RS03905 and MKAN_RS23945

6. 5-methyltetrahydrofolate:NADP+ oxidoreductase (rxn00910_c0), EC 1.5.1.20
   NADPH + H+ + 5-10-Methylenetetrahydrofolate -> NADP + 5-Methyltetrahydrofolate  (cytosol)